One subsystem of Model Exported from COBRA Toolbox (emilpaulitz/PCM), a genome-scale metabolic model of an organism or community that the file does not name: 16 reactions and 5 genes.

- Nicotinamide adenine dinucleotide phosphate + FADH2 + 0.447799 prot_standard => Nicotinamide adenine dinucleotide phosphate - reduced + FAD; Flavin adenine dinucleotide + H+, proton in the chloroplast. FADH2:NADP+ oxidoreductase (reversible) (EC 1.5.1.30, 1.5.1.45), no gene assigned. Added for modeling purpose. Some way of activating FAD must be present
- H2O, water + FAD; Flavin adenine dinucleotide + 3.06131e-06 prot_G00507 => Adenosine 5-monophosphate + FMN; Riboflavin-5-phosphate + 2 H+, proton in the chloroplast. FAD nucleotidohydrolase; 3.6.1.18, encoded by ATTsu_0_2G41190.
- Adenosine 5-triphosphate + FMN; Riboflavin-5-phosphate + H+, proton + 0.447799 prot_standard => Diphosphate, Pyrophosphate + FAD; Flavin adenine dinucleotide in the chloroplast. FAD synthase; 2.7.7.2, no gene assigned.
- Nicotinamide adenine dinucleotide phosphate - reduced + FAD; Flavin adenine dinucleotide + H+, proton + 0.447799 prot_standard => Nicotinamide adenine dinucleotide phosphate + FADH2 in the chloroplast. FADH2:NADP+ oxidoreductase (EC 1.5.1.30, 1.5.1.45), no gene assigned. Added for modeling purpose. Some way of activating FAD must be present
- 2 Orthophosphate + Formate + H+, proton + 2,5-Diamino-6-(5-phospho-D-ribosylamino)pyrimidin-4(3H)-one + 0.0316512 prot_G01299 => 4 H2O, water + Guanosine triphosphate in the chloroplast. GTP 7,8-8,9-dihydrolase (diphosphate-forming) (reversible) (EC 3.5.4.25), encoded by ATTsu_0_5G62990.
- 4 H2O, water + Guanosine triphosphate + 0.0316512 prot_G01299 => 2 Orthophosphate + Formate + H+, proton + 2,5-Diamino-6-(5-phospho-D-ribosylamino)pyrimidin-4(3H)-one in the chloroplast. GTP 7,8-8,9-dihydrolase (diphosphate-forming) (EC 3.5.4.25), encoded by ATTsu_0_5G62990.
- Adenosine 5-triphosphate + H+, proton + Riboflavin + 0.447799 prot_standard => Adenosine 5-diphosphate + FMN; Riboflavin-5-phosphate in the chloroplast. riboflavin kinase; 2.7.1.26, no gene assigned.
- Nicotinamide adenine dinucleotide phosphate - reduced + H+, proton + 5-Amino-6-(5'-phosphoribosylamino)uracil + 1.67493 prot_G01154 => Nicotinamide adenine dinucleotide phosphate + 5-Amino-6-(5'-phospho-D-ribitylamino)uracil in the chloroplast. aminodioxyphosphoribosylaminopyrimidine reductase; 1.1.1.193, encoded by ATTsu_0_4G28170.
- H2O, water + 5-Amino-6-(5'-phospho-D-ribitylamino)uracil + 3.52163 prot_G01123 => Orthophosphate + 2 H+, proton + 5-Amino-6-(1-D-ribitylamino)uracil in the chloroplast. 5-amino-6-(5-phospho-D-ribitylamino)uracil phosphohydrolase (EC 3.1.3.104), encoded by ATTsu_0_4G18850.
- H2O, water + H+, proton + 2,5-Diamino-6-(5-phospho-D-ribosylamino)pyrimidin-4(3H)-one + 2.45614 prot_G01154 => 5-Amino-6-(5'-phosphoribosylamino)uracil + Ammonia in the chloroplast. diaminohydroxyphosphoribosylaminopyrimidine deaminase; 3.5.4.26, encoded by ATTsu_0_4G28170.
- 2 H2O, water + Orthophosphate + 2 H+, proton + 6,7-Dimethyl-8-(D-ribityl)lumazine + 0.447799 prot_standard => 5-Amino-6-(1-D-ribitylamino)uracil + L-3,4-Dihydroxybutan-2-one 4-phosphate in the chloroplast. lumazine synthase; 2.5.1.78 (reversible), no gene assigned.
- 5-Amino-6-(1-D-ribitylamino)uracil + L-3,4-Dihydroxybutan-2-one 4-phosphate + 0.447799 prot_standard => 2 H2O, water + Orthophosphate + 2 H+, proton + 6,7-Dimethyl-8-(D-ribityl)lumazine in the chloroplast. lumazine synthase; 2.5.1.78, no gene assigned.
- Orthophosphate + 2 H+, proton + 5-Amino-6-(1-D-ribitylamino)uracil + 3.52163 prot_G01123 => H2O, water + 5-Amino-6-(5'-phospho-D-ribitylamino)uracil in the chloroplast. 5-amino-6-(5-phospho-D-ribitylamino)uracil phosphohydrolase (reversible) (EC 3.1.3.104), encoded by ATTsu_0_4G18850.
- H+, proton + Ribulose 5-phosphate + 1.95333 prot_G01299 => Formate + L-3,4-Dihydroxybutan-2-one 4-phosphate in the chloroplast. D-ribulose 5-phosphate formate-lyase (L-3,4-dihydroxybutan-2-one 4-phosphate-forming) (EC 4.1.99.12), encoded by ATTsu_0_5G62990.
- 2 6,7-Dimethyl-8-(D-ribityl)lumazine + 249.794 prot_G00479 => Riboflavin + 5-Amino-6-(1-D-ribitylamino)uracil in the chloroplast. riboflavin synthase; 2.5.1.9, encoded by ATTsu_0_2G20550.
- Riboflavin [chloroplast] => Riboflavin [cytosol]. riboflavin transporter, no gene assigned. Riboflavin produced in chloroplasts and metabolized in plastid, cytosol, mitochondrion according to Sandoval et al 2008 ( 10.1074/jbc.M803416200 )

Subsystem: Riboflavin metabolism